One subsystem of output_orthofinder_from_HS (PaulineGHG/aucomana), a genome-scale metabolic model of an organism or community that the file does not name: 7 reactions and 8 genes.

reaction | equation | compartment | EC | gene rule | PMID
4-hydroxyphenylacetate 3-monooxygenase | (4-hydroxyphenyl)acetate + dioxygen + FADH2 → H+ + (3,4-dihydroxyphenyl)acetate + H2O + FAD | cytosol | - | (ECIAI1_4566) or (ECIAI1_4567) | -
3,4-dihydroxyphenylacetate 2,3-dioxygenase | dioxygen + (3,4-dihydroxyphenyl)acetate → H+ + 2-hydroxy-5-carboxymethylmuconate semialdehyde | cytosol | - | ECIAI1_4573 | -
5-carboxymethyl-2-hydroxymuconate semialdehyde dehydrogenase | 2-hydroxy-5-carboxymethylmuconate semialdehyde + H2O + NAD+ → 2 H+ + 5-carboxymethyl-2-hydroxymuconate + NADH | cytosol | - | ECIAI1_4574 | -
5-carboxymethyl-2-hydroxymuconate delta isomerase | 5-carboxymethyl-2-hydroxymuconate → (3E,5R)-5-carboxy-2-oxohept-3-enedioate | cytosol | - | (ECIAI1_4572) or (ECIAI1_4575) | -
4-hydroxyphenylacetate degradation bifunctional isomerase/decarboxylase | H+ + (3E,5R)-5-carboxy-2-oxohept-3-enedioate → (4Z)-2-oxohept-4-enedioate + CO2 | cytosol | - | ECIAI1_4575 | -
2-oxo-hepta-3-ene-1,7-dioic acid hydratase | (4Z)-2-oxohept-4-enedioate + H2O → (4S)-4-hydroxy-2-oxoheptanedioate | cytosol | - | ECIAI1_4571 | -
2,4-dihydroxyhept-2-ene-1,7-dioic acid aldolase | (4S)-4-hydroxy-2-oxoheptanedioate → succinate semialdehyde + pyruvate | cytosol | - | ECIAI1_4570 | -

Genes: ECIAI1_4573, ECIAI1_4570, ECIAI1_4575, ECIAI1_4572, ECIAI1_4574, ECIAI1_4571, ECIAI1_4566, ECIAI1_4567

Subsystem: 4-hydroxyphenylacetate degradation